One subsystem of MODEL1603150001 (MetabolicXploration/MetXNetHub.jl), a genome-scale metabolic model of an organism or community that the file does not name: 14 reactions and 13 genes.

1. Hydroxymethylglutaryl CoA synthase (ir)
   acetoacetyl-CoA(4-) + acetyl-CoA(4-) + water -> proton + (3S)-3-hydroxy-3-methylglutaryl-CoA + coenzyme A(4-)  (cytoplasm)
   Genes: g5007
   Note: NCD New assignment: EC-2.3.3.10 EC-4.1.3.5 (created 1961, deleted 2002). Enzyme Commission Made irreversible to match KEGG data for S. aureus

2. dimethylallyltranstransferase, EC 2.5.1.1
   isopentenyl diphosphate(3-) + prenyl diphosphate(3-) -> diphosphate(3-) + geranyl diphosphate(3-)  (cytoplasm)
   Genes: g4249

3. geranyltranstransferase, EC 2.5.1.10
   isopentenyl diphosphate(3-) + geranyl diphosphate(3-) -> diphosphate(3-) + 2-trans,6-trans-farnesyl diphosphate(3-)  (cytoplasm)
   Genes: g4249

4. 3-beta-hydroxysteroid-delta(8),delta(7)-isomerase, EC 5.3.3.5
   zymosterol -> 5alpha-cholesta-7,24-dien-3beta-ol  (endoplasmic reticulum)
   Genes: g3133
   Note: involved in lanosterol -> cholesterol pathway NJ

5. Lathosterol oxidase
   proton + NADPH(4-) + dioxygen + 5alpha-cholesta-7,24-dien-3beta-ol -> NADP(3-) + 7-dehydrodesmosterol + 2 water  (endoplasmic reticulum)
   Genes: g10547
   Note: lanosterol -> cholesterol pathway NJ

6. 7-dehydrocholesterol reductase, EC 1.3.1.21
   proton + NADPH(4-) + 7-dehydrodesmosterol -> NADP(3-) + desmosterol  (endoplasmic reticulum)
   Genes: g2860
   Note: lanosterol -> cholesterol pathway see paper refs Moebius et al PNAS 95:1899-1902 - check/re-check lit for more specific details (NADPH known to be cofactor - also NADH?, possibly rev?) NJ

7. Lanosterol,NADPH:oxygen oxidoreductase (14-methyl cleaving) Biosynthesis of steroids EC:1.14.13.70
   2 proton + 3 NADPH(4-) + 3 dioxygen + lanosterol <-> 3 NADP(3-) + 4,4-dimethyl-5alpha-cholesta-8,14,24-trien-3beta-ol + 4 water + formate  (endoplasmic reticulum)
   Genes: g2649

8. C-14 sterol reductase
   proton + NADPH(4-) + 4,4-dimethyl-5alpha-cholesta-8,14,24-trien-3beta-ol -> NADP(3-) + 14-demethyllanosterol  (endoplasmic reticulum)
   Genes: g11863
   Note: NCD ER version NJ

9. C-4 sterol methyl oxidase (4,4-dimethylzymosterol)
   3 proton + 14-demethyllanosterol + 3 NADPH(4-) + 3 dioxygen -> 4beta-methylzymosterol-4alpha-carboxylic acid + 3 NADP(3-) + 4 water  (endoplasmic reticulum)
   Genes: g10545
   Note: EC 1.-.-.- NCD ER version NJ

10. C-3 sterol dehydrogenase (4-methylzymosterol)
   4beta-methylzymosterol-4alpha-carboxylic acid + NADP(3-) -> proton + NADPH(4-) + 3-dehydro-4-methylzymosterol + carbon dioxide  (endoplasmic reticulum)
   Genes: g13398
   Note: NCD ER version NJ

11. Squalene synthase, EC 2.5.1.21
   proton + NADPH(4-) + 2 2-trans,6-trans-farnesyl diphosphate(3-) -> 2 diphosphate(3-) + NADP(3-) + squalene  (endoplasmic reticulum)
   Genes: g3629
   Note: This is a lumped reaction: Rxn 1: 2 frdp -> 2 ppi + presqualene diphosphate Rxn 2: presqualene diphosphate + NADPH -> squalene + NADP NCD ER version - NJ

12. Squalene epoxidase, endoplasmic reticular (NADP), EC 1.14.13.132, 1.14.14.17, 1.14.99.7
   proton + NADPH(4-) + dioxygen + squalene -> NADP(3-) + water + (S)-2,3-epoxysqualene  (endoplasmic reticulum)
   Genes: g11279

13. lanosterol synthase, EC 5.4.99.7
   (S)-2,3-epoxysqualene -> lanosterol  (endoplasmic reticulum)
   Genes: g6708
   Note: NCD ER version - NJ

14. Hydroxymethylglutaryl CoA synthase (ir)
   acetoacetyl-CoA(4-) + water + acetyl-CoA(4-) -> (3S)-3-hydroxy-3-methylglutaryl-CoA + coenzyme A(4-) + proton  (mitochondrion)
   Genes: g5008
   Note: NCD New assignment: EC-2.3.3.10 EC-4.1.3.5 (created 1961, deleted 2002). Enzyme Commission mitochondrial enzyme NJ Made irreversible to match KEGG data for S. aureus

Subsystem: Cholesterol metabolism